AGORA2 Escherichia coli KTE215, a genome-scale metabolic model of Escherichia coli KTE215: subsystems with one or two reactions

Toluene degradation
- (Hydroxymethylphenyl)succinyl-CoA + NAD+ ⇌ Benzoylsuccinyl-CoA + H+ + NADH in the cytosol. (3S)-3-Hydroxyacyl-CoA:NAD+ oxidoreductase, encoded by A175_RS02585 or A175_RS10560.
- 4-Methylmuconolactone ⇌ 3-Methylmuconolactone in the cytosol. 4-Carboxymethyl-4-methylbut-2-en-1,4-olide methylmutase, encoded by WP_001298348.1.

Carbon fixation pathways in prokaryotes
- 3-hydroxypropanoyl-CoA(4-) ⇌ H2O + acryloyl-CoA(4-) in the cytosol. 3-Hydroxypropionyl-CoA hydro-lyase, encoded by (WP_001519183.1 or A175_RS02585 or A175_RS10560) or (A175_RS13360 or WP_001069452.1).

Glycine, serine and threonine metabolism
- 2-Aminobut-2-enoate + H2O ⇌ 2-Oxobutanoate + Ammonium in the cytosol. 2-Aminobut-2-enoate aminohydrolase (spontaneous), encoded by A175_RS13035.

Ether lipid metabolism
- Acyl coenzyme A + 1-Alkenylglycerophosphocholine ⇌ Choline plasmalogen + CoA + H+ in the cytosol. Acyl-CoA:1-O-alk-1-enyl-glycero-3-phosphocholine 2-O-acyltransferase, encoded by WP_001213847.1.

Atrazine degradation
- Biuret + H2O ⇌ Allophanate + Ammonium in the cytosol. biuret amidohydrolase, encoded by WP_000114984.1 or A175_RS05465.
- Biuret + H2O + H+ ⇌ CO2 + Ammonium + Urea in the cytosol. Biuret amidohydrolase, encoded by WP_000114984.1 or A175_RS05465.

Transport, extracellular
- Benzamide [extracellular space] ⇌ Benzamide [periplasm]. Benzamide diffusion extracellular to periplasm, no gene assigned.

C5-branched dibasic acid metabolism
- (3S)-Citryl-CoA ⇌ Acetyl-CoA + H+ + Oxaloacetate in the cytosol. (3S)-citryl-CoA oxaloacetate-lyase (acetyl-CoA-forming), encoded by A175_RS16805 or WP_000478690.1.

Oxidative phosphorylation
- 2 Ferrocytochrome C + Hydrogen peroxide + 2 H+ → 2 Ferricytochrome c + 2 H2O in the cytosol. Cytochrome c peroxidase (EC 1.11.1.5), encoded by WP_000784837.1.
- H2O + Diphosphate → H+ + 2 phosphate in the cytosol. Inorganic Diphosphatase (EC 3.6.1.1), encoded by A175_RS00605 or WP_000055070.1.

Biosynthesis of siderophore group nonribosomal peptides
- H2O + Isochorismate → 2,3-Dihydro-2,3-dihydroxybenzoate + Pyruvate in the cytosol. isochorismatase (EC 3.3.2.1), encoded by A175_RS19600 or (A175_RS02695 or WP_000997102.1).
- 2,3-Dihydro-2,3-dihydroxybenzoate + NAD+ ⇌ 2,3-Dihydroxybenzoate + H+ + NADH in the cytosol. 2,3-dihydro-2,3-dihydroxybenzoate dehydrogenase (EC 1.3.1.28), encoded by A175_RS19595.

Nicotine degradation
- 2,3-Dimethylmalate ⇌ Propionate + Pyruvate in the cytosol. 2,3-Dimethylmalate pyruvate-lyase, encoded by WP_000639997.1.

Diterpenoid biosynthesis
- 2-Oxoglutarate + Gibberellin A9 + O2 ⇌ CO2 + Gibberellin A4 + Succinate in the cytosol. (Gibberellin-9),2-oxoglutarate:oxygen oxidoreductase (3beta-hydroxylating), encoded by WP_000004064.1.
- 2-Oxoglutarate + Gibberellin 20 + O2 → CO2 + Gibberellin 1 + Succinate in the cytosol. (Gibberellin-20),2-oxoglutarate:oxygen oxidoreductase (3beta-hydroxylating), encoded by WP_000004064.1.

Heparan sulfate degradation
- H2O + Lactulose → D-Fructose + D-Galactose in the cytosol. B-galactosidase (Lactulose), encoded by 1181761.3.515_12.peg.

tRNA Charging
- L-Glutamyl-tRNA(Glu) + H+ + NADPH → L-Glutamate 1-semialdehyde + NADP+ + tRNA (Glu) in the cytosol. glutamyl-tRNA reductase (EC 1.2.1.70), encoded by WP_001313766.1 or A175_RS16025.
- ATP + L-glutamate + tRNA (Glu) → AMP + L-Glutamyl-tRNA(Glu) + Diphosphate in the cytosol. Glutamyl-tRNA synthetase (EC 6.1.1.17), encoded by A175_RS10350.

Glycosphingolipid metabolism
- gibberellin A1(1-) + H2O → GA2 + D-Galactose in the cytosol. Beta-Galactosidase (EC 3.2.1.23), encoded by A175_RS20605.

Arachidonic acid metabolism
- 5(S)-HPETE(1-) + 2 Reduced glutathione → 5(S)-HETE + Oxidized glutathione + H2O in the cytosol. Glutathione Peroxidase (EC 1.11.1.9), encoded by A175_RS14000 or WP_001154183.1.

Bile acid synthesis
- 3a,7a-Dihydroxy-5b-24-oxocholestanoyl-CoA + CoA → chenodeoxycholoyl coenzyme a + Propanoyl-CoA in the cytosol. Propanoyl Coenzyme A C-Acyltransferase cytosolic, encoded by WP_001350210.1 or A175_RS20615.
- NAD+ + 5beta-cholestane-3alpha,7alpha,26-triol ⇌ H+ + NADH + 3alpha,7alpha-dihydroxy-5beta-cholestan-26-al in the cytosol. Alcohol Dehydrogenase Bile Acid Biosynthesis, encoded by WP_000737378.1 or A175_RS03925 or WP_000234751.1 or WP_001519241.1 or A175_RS19215 or WP_001288714.1 or A175_RS02455 or WP_001058819.1 or A175_RS15870 or A175_RS14990 or A175_RS20665 or A175_RS00405.

Histone phosphorylation
- Protein serine ⇌ [Protein]-D-serine in the cytosol. [Protein]-L-serine epimerase, encoded by WP_001619762.1 or A175_RS01985.
- ATP + Protein histidine → ADP + H+ + Protein N-pros-phosphohistidine in the cytosol. ATP:protein-L-histidine N(pi)-phosphotransferase, encoded by A175_RS10780 or WP_000095707.1 or A175_RS06255.

Limonene and pinene degradation
- cis-2-Methyl-5-isopropylhexa-2,5-dienal + H2O + NAD+ ⇌ cis-2-Methyl-5-isopropylhexa-2,5-dienoic acid + 2 H+ + NADH in the cytosol. cis-2-Methyl-5-isopropylhexa-2,5-dienal dehydrogenase, encoded by WP_000799949.1 or A175_RS04715 or WP_001289178.1.
- H2O + NAD+ + trans-2-Methyl-5-isopropylhexa-2,5-dienal ⇌ 2 H+ + NADH + trans-2-Methyl-5-isopropylhexa-2,5-dienoic acid in the cytosol. trans-2-Methyl-5-isopropylhexa-2,5-dienal dehydrogenase, encoded by WP_000799949.1 or A175_RS04715 or WP_001289178.1.

Naphthalene degradation
- 2-Methylnaphthalene + Fumarate → Naphthyl-2-methyl-succinic acid in the cytosol. Spore photoproduct lyase (EC 4.1.99.-), encoded by WP_001076989.1.
- Naphthyl-2-methyl-succinic acid + Succinyl-CoA ⇌ Naphthyl-2-methyl-succinyl-CoA + Succinate in the cytosol. Acetyl-CoA:acetoacetyl-CoA transferase, alpha subunit (EC 2.8.3.8) (EC 2.8.3.-), encoded by (A175_RS11130 or A175_RS14085) and (A175_RS14085 or A175_RS11135).

D-Arginine and D-ornithine metabolism
- Ornithine ⇌ D-ornithinium(1+) in the cytosol. Ornithine racemase, encoded by A175_RS02585 or A175_RS10560.

Cyanoamino acid metabolism
- (Z)-Phenylacetaldehyde oxime ⇌ Benzyl cyanide + H2O in the cytosol. (Z)-phenylacetaldehyde-oxime hydro-lyase, encoded by A175_RS01565 or A175_RS16145.

CoA catabolism
- H2O + pantetheine → cysteaminium + (R)-Pantothenate in the cytosol. (R)-Pantetheine Amidohydrolase (EC 3.5.1.92), encoded by A175_RS13850 or WP_000368525.1.
- N-[(R)-pantothenoyl]-L-cysteinate + ATP ⇌ N-((R)-4-Phosphopantothenoyl)-L-cysteine + ADP + H+ in the cytosol. ATP:Pantothenate 4-Phosphotransferase (EC 2.7.1.33), encoded by A175_RS01965.

Lipoate metabolism
- ATP + Lipoate ⇌ lipoyl-AMP(1-) + Diphosphate in the cytosol. RE1944 (EC 2.3.1.65), encoded by A175_RS22300 or A175_RS22305.

Phosphatidylinositol phosphate metabolism
- H2O + 1-phosphatidyl-1D-myo-inositol 3-phosphate(3-) ⇌ 1-phosphatidyl-1D-myo-inositol(1-) + phosphate in the cytosol. RE3270C, encoded by WP_000106820.1.

Isoquinoline alkaloid biosynthesis
- 1,2-Dehydroreticulinium + NADPH ⇌ NADP+ + (R)-Reticuline in the cytosol. (R)-reticuline:NADP+ oxidoreductase, encoded by A175_RS04340.
- S-Adenosyl-L-methionine + Phospholipid olefinic fatty acid ⇌ S-Adenosyl-L-homocysteine + H+ + Phospholipid methylene fatty acid in the cytosol. S-Adenosyl-L-methionine:unsaturated-phospholipid methyltransferase, encoded by A175_RS02640.

Carbon fixation in photosynthetic organisms
- H2O + Sedoheptulose 1,7-bisphosphate → phosphate + Sedoheptulose 7-phosphate in the cytosol. Sedoheptulose 1,7-bisphosphate 1-phosphohydrolase, encoded by A175_RS12105.